One subsystem of Caulo (uditakankananonononono/mega27-02-virtual-cell), a genome-scale metabolic model of an organism or community that the file does not name: 4 reactions and 5 genes.
The model file names no subsystems; reactions are grouped by the subsystem or pathway that their identifiers have in BiGG, VMH, KEGG or MetaCyc, so a group may be only a fragment of its pathway.

1. ALAS
   Glycine + H+ + Succinyl-CoA <=> 5-Amino-4-oxopentanoate + CO2 + CoA  (cytosol)

2. BEF
   Betaine aldehyde + FAD + H2O => FADH2 + Glycine betaine + H+  (cytosol)
   Genes: CCNA_02725

3. Glycine-cleavage complex, EC 1.4.4.2
   Glycine + H+ + Lipoylprotein S2X => S Aminomethyldihydrolipoylprotein CH6NS2X + CO2  (cytosol)
   Genes: (CCNA_03462 and CCNA_03463) or (CCNA_03463 and CCNA_03464)

4. Serine racemase, EC 5.1.1.10, 5.1.1.18
   L-Serine <=> D-Serine  (cytosol)
   Genes: CCNA_03204

Subsystem: Glycine, serine and threonine metabolism